One subsystem of iCN718 strain model 405416.6, a genome-scale metabolic model of Acinetobacter baumannii strain 405416.6: 6 reactions and 6 genes.

reaction | equation | compartment | EC | gene rule | PMID
Sulfate adenylyltransferase | ATP C10H12N5O13P3 + H+ + Sulfate → Adenosine 5'-phosphosulfate + Diphosphate | cytosol | 2.7.7.4 | ABAYE2790 and ABAYE2791 | -
Adenylyl-sulfate kinase | Adenosine 5'-phosphosulfate + ATP C10H12N5O13P3 → ADP C10H12N5O10P2 + H+ + 3'-Phosphoadenylyl sulfate | cytosol | 2.7.1.25 | ABAYE2790 | -
Phosphoadenylyl-sulfate reductase (thioredoxin) | 3'-Phosphoadenylyl sulfate + Reduced thioredoxin → 2 H+ + Adenosine 3',5'-bisphosphate + Sulfite + Oxidized thioredoxin | cytosol | 1.8.4.8 | ABAYE0709 | -
3',5'-bisphosphate nucleotidase | H2O + Adenosine 3',5'-bisphosphate → AMP C10H12N5O7P + Phosphate | cytosol | 3.1.3.7, 3.1.3.97 | ABAYE2037 | -
Sulfite reductase (NADPH2) | 5 H+ + 3 NADPH + Sulfite → 3 H2O + Hydrogen sulfide + 3 NADP+ | cytosol | 1.8.1.2 | ABAYE0634 or ABAYE0682 | -
SULRSI | 3 H2O + 3 NADP+ + Selenite → 4 H+ + 3 NADPH + Selenate | cytosol | - | ABAYE0634 | -

Genes: ABAYE2790, ABAYE2791, ABAYE0709, ABAYE0634, ABAYE0682, ABAYE2037

Subsystem: Sulfur metabolism